Thiamine metabolism in Aeromonas dhakensis SSU
Subsystem of AGORA2 Aeromonas dhakensis SSU, a genome-scale metabolic model of Aeromonas dhakensis SSU, version 2.01. It holds 13 reactions and 16 genes.

1. 4-amino-5-hydroxymethyl-2-methylpyrimidine synthetase (AHMMPS)
   5-amino-1-(5-phospho-D-ribosyl)imidazole + H2O → 4-Amino-5-hydroxymethyl-2-methylpyrimidine + glycolaldehyde + 0.5 O2 + phosphate  (cytosol)
   Genes: HMPREF1171_RS19755

2. hydroxymethylpyrimidine kinase (ATP) (HMPK1), EC 2.7.1.49
   4-Amino-5-hydroxymethyl-2-methylpyrimidine + ATP → 4-Amino-2-methyl-5-phosphomethylpyrimidine + ADP + H+  (cytosol)
   Genes: HMPREF1171_RS19760

3. phosphomethylpyrimidine kinase (PMPK), EC 2.7.4.7
   4-Amino-2-methyl-5-phosphomethylpyrimidine + ATP → 2-Methyl-4-amino-5-hydroxymethylpyrimidine diphosphate + ADP  (cytosol)
   Genes: 1073377.4.3992_18_5.peg

4. thiamine-phosphate diphosphorylase (TMPPP), EC 2.5.1.3
   2-Methyl-4-amino-5-hydroxymethylpyrimidine diphosphate + 4-Methyl-5-(2-phosphoethyl)-thiazole + H+ → Diphosphate + Thiamin monophosphate  (cytosol)
   Genes: HMPREF1171_RS19760

5. thiamine-phosphate kinase (TMPK), EC 2.7.4.16
   ATP + Thiamin monophosphate → ADP + Thiamine diphosphate  (cytosol)
   Genes: HMPREF1171_RS00730 or WP_005298098.1

6. Thiamine-phosphate diphosphorylase (TMPPP_1)
   2-Methyl-4-amino-5-hydroxymethylpyrimidine diphosphate + 4-Methyl-5-[2-(phosphonooxy)ethyl]-1,3-thiazole-2-carboxylate + 2 H+ ⇌ CO2 + Diphosphate + Thiamin monophosphate  (cytosol)
   Genes: 1073377.4.3992_18_5.peg

7. 4-amino-2-methyl-5-phosphomethylpyrimidine synthetase (AMPMS2)
   5-amino-1-(5-phospho-D-ribosyl)imidazole + H2O + NAD+ → 4-Amino-2-methyl-5-phosphomethylpyrimidine + 2 Formate + 3 H+ + NADH  (cytosol)

8. 4-amino-2-methyl-5-phosphomethylpyrimidine synthetase (AMPMS3)
   5-amino-1-(5-phospho-D-ribosyl)imidazole + S-Adenosyl-L-methionine → 4-Amino-2-methyl-5-phosphomethylpyrimidine + carbon monoxide + 5-Deoxyadenosine + Formate + 2 H+ + L-methionine  (cytosol)
   Genes: 1073377.4.3991_16.peg

9. tRNA uracil 4-sulfurtransferase (THII)
   Adenylyl-[ThiS protein] + S-sulfanylcysteine-[IscS protein] + NADPH ⇌ AMP + HS-[IscS protein] + NADP+ + Thiocarboxy-[ThiS protein]  (cytosol)
   Genes: 1073377.4.818_21.peg

10. Thiazole synthase (DXYTST)
   1-deoxy-D-xylulose 5-phosphate + Iminoglycine + Thiocarboxy-[ThiS protein] ⇌ 2-[(2R,5Z)-2-Carboxy-4-methylthiazol-5(2H)-ylidene]ethyl phosphate + 2 H2O + H+ + [ThiS protein]  (cytosol)
   Genes: 1073377.4.3995.peg

11. thiazole phosphate synthesis (THZPSN)
   ATP + L-cysteine + 1-deoxy-D-xylulose 5-phosphate + L-tyrosine → 4-Hydroxy-benzyl alcohol + 4-Methyl-5-(2-phosphoethyl)-thiazole + L-alanine + AMP + CO2 + H2O + H+ + Diphosphate  (cytosol)
   Genes: HMPREF1171_RS19765 and unknown gene and (WP_005306957.1 or HMPREF1171_RS12365) and HMPREF1171_RS19770 and unknown gene and HMPREF1171_RS19775

12. thiamine kinase (TMK), EC 2.7.1.89
   ATP + Thiamin → ADP + H+ + Thiamin monophosphate  (cytosol)
   Genes: HMPREF1171_RS08605

13. thiaminase (TMN), EC 3.5.99.2
   H2O + Thiamin → 4-Amino-5-hydroxymethyl-2-methylpyrimidine + 4-Methyl-5-(2-hydroxyethyl)-thiazole + H+  (cytosol)
   Genes: WP_005299147.1 or HMPREF1171_RS03085

Genes: HMPREF1171_RS19755, 1073377.4.3991_16.peg, 1073377.4.3995.peg, HMPREF1171_RS19760, 1073377.4.3992_18_5.peg, 1073377.4.818_21.peg, HMPREF1171_RS19765, WP_005306957.1, HMPREF1171_RS12365, HMPREF1171_RS19770, HMPREF1171_RS19775, HMPREF1171_RS08605, WP_005299147.1, HMPREF1171_RS03085, HMPREF1171_RS00730, WP_005298098.1